A KEGG organism pathway
Organism: Staphylococcus aureus subsp. aureus SA957 (CA-MRSA) (Prokaryotes > Bacteria > Bacilli > Staphylococcus)
Projected from a reference pathway through KEGG orthologs, so not all of it need apply to this organism.

Genes:
* fadE (SA957_0205): putative acyl-CoA synthetase [K01897; EC 6.2.1.3]
* SA957_0530: putative AMP-binding enzyme [K01897; EC 6.2.1.3]
* mvaK1 (SA957_0546): mevalonate kinase [K00869; EC 2.7.1.36]
* icd (SA957_1638): isocitrate dehydrogenase, NADP-dependent [K00031; EC 1.1.1.42]
* katA (SA957_1228): catalase [K03781; EC 1.11.1.6]
* sodM (SA957_0115): superoxide dismutase [K04564; EC 1.15.1.1]
* sodA (SA957_1507): superoxide dismutase [K04564; EC 1.15.1.1]

Name of this pathway: Peroxisome - Staphylococcus aureus subsp. aureus SA957 (CA-MRSA)
KEGG pathway sauu04146
Class: Cellular Processes > Transport and catabolism
